bin17.fa_assembly.RAST.mdl (vicru93/Community-scale-metabolic-modelling-in-AD): Galactose metabolism
Organism: an organism or community that the file does not name
9 reactions and 26 genes.
The model file names no subsystems; reactions are grouped by the subsystem or pathway that their identifiers have in BiGG, VMH, KEGG or MetaCyc, so a group may be only a fragment of its pathway.

1. UTP:D-Tagatose 6-phosphate 1-phosphotransferase, EC 2.7.1.11
   UTP + D-Tagatose 6-phosphate → UDP + H+ + D-Tagatose 1,6-biphosphate  (cytosol)
   Genes: bin17.fa_assembly.RAST.CDS.2039_mRNA and bin17.fa_assembly.RAST.CDS.993_mRNA and bin17.fa_assembly.RAST.CDS.2039 and bin17.fa_assembly.RAST.CDS.993

2. ATP:D-tagatose-6-phosphate 1-phosphotransferase, EC 2.7.1.11, 2.7.1.144, 2.7.1.56
   ATP + D-Tagatose 6-phosphate ⇌ ADP + H+ + D-Tagatose 1,6-biphosphate  (cytosol)
   Genes: bin17.fa_assembly.RAST.CDS.2039_mRNA and bin17.fa_assembly.RAST.CDS.993_mRNA and bin17.fa_assembly.RAST.CDS.2039 and bin17.fa_assembly.RAST.CDS.993

3. ITP:D-Tagatose 6-phosphate 1-phosphotransferase, EC 2.7.1.11
   ITP + D-Tagatose 6-phosphate ⇌ H+ + IDP + D-Tagatose 1,6-biphosphate  (cytosol)
   Genes: bin17.fa_assembly.RAST.CDS.2039_mRNA and bin17.fa_assembly.RAST.CDS.993_mRNA and bin17.fa_assembly.RAST.CDS.2039 and bin17.fa_assembly.RAST.CDS.993

4. CTP:D-Tagatose 6-phosphate 1-phosphotransferase, EC 2.7.1.11
   CTP + D-Tagatose 6-phosphate → H+ + CDP + D-Tagatose 1,6-biphosphate  (cytosol)
   Genes: bin17.fa_assembly.RAST.CDS.2039_mRNA and bin17.fa_assembly.RAST.CDS.993_mRNA and bin17.fa_assembly.RAST.CDS.2039 and bin17.fa_assembly.RAST.CDS.993

5. UDPglucose 4-epimerase, EC 5.1.3.2
   UDP-glucose ⇌ UDP-galactose  (cytosol)
   Genes: bin17.fa_assembly.RAST.CDS.1415 and bin17.fa_assembly.RAST.CDS.1489 and bin17.fa_assembly.RAST.CDS.1415_mRNA and bin17.fa_assembly.RAST.CDS.1489_mRNA

6. Lactose galactohydrolase, EC 3.2.1.23, 3.2.1.108
   H2O + LACT ⇌ Galactose + ALPHA-D-GLUCOSE  (cytosol)
   Genes: bin17.fa_assembly.RAST.CDS.1942 and bin17.fa_assembly.RAST.CDS.1094_mRNA and bin17.fa_assembly.RAST.CDS.1094 and bin17.fa_assembly.RAST.CDS.1283_mRNA and bin17.fa_assembly.RAST.CDS.2010 and bin17.fa_assembly.RAST.CDS.469 and bin17.fa_assembly.RAST.CDS.833_mRNA and bin17.fa_assembly.RAST.CDS.833 and bin17.fa_assembly.RAST.CDS.469_mRNA and bin17.fa_assembly.RAST.CDS.1942_mRNA and bin17.fa_assembly.RAST.CDS.2010_mRNA and bin17.fa_assembly.RAST.CDS.1283

7. ATP:D-galactose 1-phosphotransferase, EC 2.7.1.6
   ATP + Galactose → ADP + H+ + D-Galactose 1-phosphate  (cytosol)
   Genes: bin17.fa_assembly.RAST.CDS.2014_mRNA and bin17.fa_assembly.RAST.CDS.2014

8. ATP:D-galactose 1-phosphotransferase, EC 2.7.1.6
   ATP + alpha-D-Galactose ⇌ ADP + H+ + D-Galactose 1-phosphate  (cytosol)
   Genes: bin17.fa_assembly.RAST.CDS.2014_mRNA and bin17.fa_assembly.RAST.CDS.2014

9. D-galactose 1-epimerase
   Galactose ⇌ alpha-D-Galactose  (cytosol)
   Genes: bin17.fa_assembly.RAST.CDS.2015_mRNA and bin17.fa_assembly.RAST.CDS.954_mRNA and bin17.fa_assembly.RAST.CDS.954 and bin17.fa_assembly.RAST.CDS.2015